One subsystem of Path2Models BMID000000142526, a genome-scale metabolic model of Streptococcus agalactiae serotype Ia (strain GD201008-001): 12 reactions and 9 genes.
The model assigns no subsystems; reactions are grouped by the KEGG pathway of their KEGG reaction, so a group may be only a fragment of its pathway. Arrows are two-way because the pipeline did not curate directions.

- H2O + D-erythrose 4-phosphate(2-) + phosphoenolpyruvate <=> 7-phospho-2-dehydro-3-deoxy-D-arabino-heptonate + phosphate in the intracellular. Phosphoenolpyruvate:D-erythrose-4-phosphate C-(1-carboxyvinyl)transferase (phosphate hydrolysing, 2-carboxy-2-oxoethyl-forming) (EC 2.5.1.54, 4.1.2.15), encoded by A964_1590.
- (-)-3-dehydroquinate + phosphate <=> 7-phospho-2-dehydro-3-deoxy-D-arabino-heptonate in the intracellular. 2-Dehydro-3-deoxy-D-arabino-heptonate 7-phosphate phosphate-lyase (cyclyzing) (EC 4.2.3.4, 4.6.1.3), encoded by A964_1292.
- H(+) + anthranilate + H2O + pyruvate <=> NH4(+) + chorismate(2-) in the intracellular. chorismate pyruvate-lyase (amino-accepting; anthranilate-forming) (EC 4.1.3.27), encoded by A964_0490.
- chorismate(2-) + phosphate <=> 5-O-(1-carboxylatovinyl)-3-phosphonatoshikimate in the intracellular. 5-O-(1-Carboxyvinyl)-3-phosphoshikimate phosphate-lyase (chorismate-forming) (EC 4.2.3.5), encoded by A964_1291.
- 3-phosphoshikimate + phosphoenolpyruvate <=> 5-O-(1-carboxylatovinyl)-3-phosphonatoshikimate + phosphate in the intracellular. Phosphoenolpyruvate:3-phosphoshikimate 5-O-(1-carboxyvinyl)-transferase (EC 2.5.1.19), encoded by A964_0599.
- H(+) + anthranilate + pyruvate + L-glutamate <=> chorismate(2-) + L-glutamine zwitterion in the intracellular. Chorismate pyruvate-lyase (amino-accepting) (EC 4.1.3.27), encoded by A964_0490.
- chorismate(2-) <=> prephenate in the intracellular. Chorismate pyruvatemutase (EC 5.4.99.5), encoded by A964_0574.
- H(+) + 3-phosphoshikimate + ADP <=> ATP + shikimate in the intracellular. ATP:shikimate 3-phosphotransferase (EC 2.7.1.71), encoded by A964_0600.
- H(+) + NADPH + 3-Dehydroshikimate <=> NADP(+) + shikimate in the intracellular. Shikimate:NADP+ 3-oxidoreductase (EC 1.1.1.25, 1.1.1.282), encoded by A964_1584.
- 3-Dehydroshikimate + pyrroloquinoline quinol(3-) <=> pyrroloquinoline quinone + shikimate in the intracellular. Shikimate:pyrroloquinoline-quinone 3-oxidoreductase (EC 1.1.5.8, 1.1.99.25), encoded by A964_1584.
- H(+) + NADH(2-) + 3-Dehydroshikimate <=> shikimate + NAD(+) in the intracellular. shikimate:NAD+ 3-oxidoreductase (EC 1.1.1.-, 1.1.1.25, 1.1.1.282), encoded by A964_1584.
- H2O + 3-Dehydroshikimate <=> (-)-3-dehydroquinate in the intracellular. 3-Dehydroquinate hydro-lyase (EC 4.2.1.10), encoded by A964_1293.

Subsystem: Phenylalanine, tyrosine and tryptophan biosynthesis